Histidine metabolism in Phascolarctobacterium faecium (metagenomic species pangenome msp_0131)
Subsystem of Gut microbiome atlas model msp_0131, a genome-scale metabolic model of Phascolarctobacterium faecium (metagenomic species pangenome msp_0131). It holds 11 reactions.
The model file names no subsystems; reactions are grouped by the subsystem or pathway that their identifiers have in BiGG, VMH, KEGG or MetaCyc, so a group may be only a fragment of its pathway.

1. 1-(5-Phospho-D-ribosyl)-ATP:pyrophosphate phosphoribosyl-transferase, EC 2.4.2.17
   ATP + PRPP -> PPi + Phosphoribosyl-ATP  (cytosol)

2. Phosphoribosyl-ATP pyrophosphohydrolase, EC 3.6.1.31
   H2O + Phosphoribosyl-ATP -> PPi + Phosphoribosyl-AMP  (cytosol)

3. 1-(5-phospho-D-ribosyl)-AMP 1,6-hydrolase, EC 3.5.4.19
   H2O + Phosphoribosyl-AMP <-> phosphoribosylformiminoaicar-phosphate  (cytosol)

4. N-(5'-Phospho-D-ribosylformimino)-5-amino-1-, EC 5.3.1.16
   phosphoribosylformiminoaicar-phosphate <-> phosphoribulosylformimino-AICAR-phosphate  (cytosol)

5. Imidazole-glycerol-3-phosphate synthase, EC 2.4.2.-, 4.1.3.-, 4.3.2.10
   L-Glutamine + phosphoribulosylformimino-AICAR-phosphate -> L-Glutamate + H+ + D-erythro-imidazol-glycerol-phosphate + AICAR  (cytosol)

6. 5-Formiminotetrahydrofolate:L-glutamate N-formiminotransferase, EC 2.1.2.5
   L-Glutamate + 5-Formiminotetrahydrofolate <-> Tetrahydrofolate + N-Formimino-L-glutamate  (cytosol)

7. 5-Amino-2-oxopentanoate:2-oxoglutarate aminotransferase, EC 2.6.1.9
   2-Oxoglutarate + L-histidinol-phosphate <-> L-Glutamate + imidazole acetol-phosphate  (cytosol)

8. D-erythro-1-(Imidazol-4-yl)glycerol 3-phosphate hydro-lyase, EC 4.2.1.19
   D-erythro-imidazol-glycerol-phosphate -> H2O + imidazole acetol-phosphate  (cytosol)

9. 4-imidazolone-5-propanoate amidohydrolase, EC 3.5.2.7
   H2O + 4-Imidazolone-5-propanoate -> N-Formimino-L-glutamate  (cytosol)

10. L-Histidinol-phosphate phosphohydrolase, EC 3.1.3.15
   H2O + L-histidinol-phosphate -> Phosphate + H+ + L-Histidinol  (cytosol)

11. Imidazole acetaldehyde:NAD+ oxidoreductase, EC 1.2.1.3
   H2O + NAD + Imidazole acetaldehyde -> NADH + 2 H+ + 4-Imidazoleacetate  (cytosol)